Lysine degradation in an organism or community that the file does not name
Subsystem of SRR9219851.asm1 (Gibbons-Lab/2021_microbiome_course_data), a genome-scale metabolic model of an organism or community that the file does not name. It holds 3 reactions and 4 genes.
The model file names no subsystems; reactions are grouped by the subsystem or pathway that their identifiers have in BiGG, VMH, KEGG or MetaCyc, so a group may be only a fragment of its pathway.

1. BUTCT2
   Acetoacetate + Butanoyl-CoA → Acetoacetyl-CoA + Butyrate (n-C4:0)  (cytosol)
   Genes: k141_21_11 and k141_21_12

2. GCDH
   Glutaryl-CoA mitochondria ⇌ Crotonoyl-CoA + CO2 + H+  (cytosol)
   Genes: k141_271_12

3. OGDE1
   2 Oxoadipate + Lipoamide + H+ → S-Glutaryldihydrolipoamide + CO2  (cytosol)
   Genes: k141_169_7